AGORA2 Escherichia coli NC101: Fatty acid oxidation
Organism: Escherichia coli NC101
22 reactions and 24 genes.

- Acetyl-CoA + Butanoyl-CoA <-> 3-Oxohexanoyl-CoA + CoA in the cytosol. acetyl-CoA C-acyltransferase (butanoyl-CoA) (r) (EC 2.3.1.16), encoded by (WP_000531977.1 or ECNC101_RS10950 or ECNC101_RS10380 or ECNC101_RS08285 or WP_000438714.1) or (WP_000656011.1 or ECNC101_RS08285 or ECNC101_RS10380 or ECNC101_RS10950 or WP_000786533.1 or ECNC101_RS22125).
- Acetyl-CoA + Hexanoyl-CoA (n-C6:0CoA) <-> 3-Oxooctanoyl-CoA + CoA in the cytosol. acetyl-CoA C-acyltransferase (hexanoyl-CoA) (r) (EC 2.3.1.16), encoded by WP_000438714.1 or ECNC101_RS08285 or ECNC101_RS10950 or ECNC101_RS10380 or WP_000531977.1.
- Acetyl-CoA + Octanoyl-CoA (n-C8:0CoA) <-> 3-Oxodecanoyl-CoA + CoA in the cytosol. acetyl-CoA C-acyltransferase (octanoyl-CoA) (r) (EC 2.3.1.16), encoded by WP_000531977.1 or WP_000438714.1 or ECNC101_RS08285 or ECNC101_RS10950 or ECNC101_RS10380.
- Acetyl-CoA + Decanoyl-CoA (n-C10:0CoA) <-> 3-Oxododecanoyl-CoA + CoA in the cytosol. acetyl-CoA C-acyltransferase (decanoyl-CoA) (r) (EC 2.3.1.16), encoded by WP_000531977.1 or ECNC101_RS08285 or WP_000438714.1 or ECNC101_RS10950 or ECNC101_RS10380.
- Acetyl-CoA + Dodecanoyl-CoA (n-C12:0CoA) <-> 3-Oxotetradecanoyl-CoA + CoA in the cytosol. acetyl-CoA C-acyltransferase (dodecanoyl-CoA) (r) (EC 2.3.1.16), encoded by ECNC101_RS10380 or ECNC101_RS10950 or ECNC101_RS08285 or WP_000438714.1 or WP_000531977.1.
- Acetyl-CoA + Tetradecanoyl-CoA (n-C14:0CoA) <-> 3-oxopalmitoyl-CoA(4-) + CoA in the cytosol. acetyl-CoA C-acyltransferase (tetradecanoyl-CoA) (r) (EC 2.3.1.16), encoded by WP_000531977.1 or WP_000438714.1 or ECNC101_RS08285 or ECNC101_RS10380 or ECNC101_RS10950.
- H2O + O-Acylcarnitine <-> R total + L-Carnitine + H+ in the cytosol. O-Acylcarnitine acylhydrolase, encoded by WP_000815435.1 or ECNC101_RS19270.
- L-Carnitine + crotonobetainyl-CoA <-> L-Carnitinyl-CoA + crotonobetaine in the cytosol. crotonobetainyl-CoA: carnitine CoA transferase (EC 2.8.3.21), encoded by ECNC101_RS06950.
- gamma-butyrobetainyl-CoA + NAD+ <-> crotonobetainyl-CoA + H+ + NADH in the cytosol. Butyrobetainyl-CoA conversion to crotonobetainyl-CoA, no gene assigned.
- cis,cis-11,14-eicosadienoyl-CoA + H2O -> CoA + Cis,Cis-11,14-Eicosadienoic Acid + H+ in the cytosol. Acylcoa Hydrolase, Cis, Cis-11, 14-Eicosadienoyl Coenzyme A, encoded by ECNC101_RS10030 or ECNC101_RS17525.
- (13Z,16Z)-Docosadi-13,16-enoyl-CoA + H2O <-> CoA + 13,16-Docosadienoic acid + 2 H+ in the cytosol. (13Z,16Z)-Docosadi-13,16-enoyl-CoA hydrolase, encoded by ECNC101_RS17525 or ECNC101_RS10030.
- H2O + Octanoyl-ACP (n-C8:0ACP) -> acyl carrier protein + H+ + octanoate (n-C8:0) in the cytosol. fatty-acyl-ACP hydrolase (EC 3.1.2.21), encoded by ECNC101_RS10030 or ECNC101_RS17525.
- acyl carrier protein + Acetyl-CoA <-> Acetyl-ACP + CoA in the cytosol. Acetyl Coenzyme A Acp Transacylase (EC 2.3.1.38), encoded by ECNC101_RS13360 and ECNC101_RS13340.
- Decanoyl-ACP (n-C10:0ACP) + H2O <-> acyl carrier protein + caprate + H+ in the cytosol. fatty-acyl-ACP hydrolase, encoded by ECNC101_RS17525 or ECNC101_RS10030.
- acyl carrier protein + Malonyl-CoA <-> CoA + Malonyl-[acyl-carrier protein] in the cytosol. Malonyl Coenzyme A-Acp Transacylase (EC 2.3.1.85), encoded by ECNC101_RS09160 or ECNC101_RS13345 or WP_000191380.1.
- (S)-3-Hydroxyacyl-CoA + NAD+ <-> 3-Oxoacyl-CoA + H+ + NADH in the cytosol. (3S)-3-Hydroxyacyl-CoA:NAD+ oxidoreductase, encoded by ECNC101_RS10945 or ECNC101_RS08290.
- 3-Hydroxybutanoyl-CoA + NADP+ <-> Acetoacetyl-CoA + 2 H+ + NADPH in the cytosol. (S)-3-Hydroxybutanoyl-CoA:NADP+ oxidoreductase, encoded by WP_000982270.1.
- clupanodonyl CoA + H2O -> clupanodonic acid + CoA + H+ in the cytosol. Palmitoyl Coenzyme A Hydrolase (EC 3.1.2.2), encoded by ECNC101_RS10030 or ECNC101_RS17525.
- 11Z,14Z,17Z-Eicosatrienoyl Coenzyme A + H2O -> 11,14,17-Eicosatrienoic acid + CoA + H+ in the cytosol. Palmitoyl Coenzyme A Hydrolase (EC 3.1.2.2), encoded by ECNC101_RS17525 or ECNC101_RS10030.
- adrenyl coenzyme A + H2O -> adrenic acid + CoA + H+ in the cytosol. Palmitoyl Coenzyme A Hydrolase (EC 3.1.2.2), encoded by ECNC101_RS17525 or ECNC101_RS10030.
- O2 + Palmitoyl-CoA (n-C16:0CoA) + All-trans-Retinol -> Retinyl Palmitate + CoA + H2O in the cytosol. Palmitoyl-CoA:retinol O-acyltransferase, encoded by ECNC101_RS10730 or WP_000086709.1.
- H2O + leukotriene C4(2-) <-> L-glutamate + Leukotriene D4 in the cytosol. (5-Glutamyl)-Peptide:Amino-Acid 5-Glutamyltransferase Arachidonic Acid Metabolism (EC 3.4.19.14), encoded by WP_000513804.1.